beta-Alanine metabolism in Mus musculus
Subsystem of Mus musculus (cnapy-org/metabolic-pathway-maps), a genome-scale metabolic model of Mus musculus. It holds 10 reactions and 19 genes.

- 3hpcoa c + H2O → 3-Hydroxypropanoate + CoA + H+ in the cytosol. 3-hydroxyisobutyryl-CoA hydrolase (EC 3.1.2.4), encoded by Hibch or Hibch.
- L-Aspartate + H+ → Beta-Alanine + CO2 in the cytosol. Aspartate 1-decarboxylase (EC 4.1.1.11, 4.1.1.15), encoded by Gad1 or Gad1.
- Beta-Aminopropion aldehyde + H2O + NAD+ → Beta-Alanine + 2 H+ + NADH in the mitochondria. Beta-Aminopropion aldehyde:NAD+ oxidoreductase (m), encoded by Aldh4a1 or Aldh4a1 or Aldh2 or Aldh1b1.
- 2-Oxoglutarate + Beta-Alanine ⇌ L-Glutamate + Malonate semialdehyde in the mitochondria. 3-Aminopropanoate:2-oxoglutarate aminotransferase (m) (EC 2.6.1.19, 2.6.1.55), encoded by Abat or Abat.
- H2O + Prpncoa m → 3hpcoa c in the mitochondria. 3-Hydroxypropionyl-CoA hydro-lyase, mitochondria (EC 4.2.1.116, 4.2.1.17), encoded by (Hadha and Hadhb) or Echs1 or Auh.
- H2O + Prpncoa m → 3hpcoa c in the peroxisome/glyoxysome. Propenoyl-CoA hydrolase (x) (EC 4.2.1.116, 4.2.1.17), encoded by Ehhadh.
- H2O + O2 + Spermidine → 1 3 Diaminopropane C3H12N2 + 4-Aminobutanal + Hydrogen peroxide in the cytosol. Spermidine:(acceptor) oxidoreductase, no gene assigned.
- 1 3 Diaminopropane C3H12N2 + H2O + O2 → Beta-Aminopropion aldehyde + Hydrogen peroxide + Ammonium in the cytosol. 1,3-Diaminopropane:oxygen oxidoreductase (deaminating), encoded by Aoc2 or Aoc3 or Aoc1 or Aoc2.
- Beta-Aminopropion aldehyde + H2O + NAD+ → Beta-Alanine + 2 H+ + NADH in the cytosol. Beta-Aminopropion aldehyde NAD+ oxidoreductase, encoded by Aldh9a1 or Aldh3a2 or Aldh7a1 or Aldh1a2 or Aldh1a1 or Aldh1a2 or Aldh1a2.
- 4-Aminobutanal + H2O + NAD+ → 4-Aminobutanoate + 2 H+ + NADH in the cytosol. Aminobutyraldehyde dehydrogenase (EC 1.2.1.-, 1.2.1.19, 1.2.1.3), encoded by Aldh9a1.

Genes: Aoc2, Aoc3, Aoc1, Hibch, Aldh9a1, Abat, Gad1, Aldh3a2, Aldh7a1, Aldh1a2, Aldh1a1, Aldh4a1, Aldh2, Aldh1b1, Hadha, Hadhb, Echs1, Auh, Ehhadh